Eicosanoid metabolism in Homo sapiens
Subsystem of Generic genome-scale metabolic model of Homo sapiens (QuantitativeBiology/ai-hackathon-humangem), a genome-scale metabolic model of Homo sapiens. It holds 59 reactions and 41 genes.

- 20-OH-LTB4 + NADPH + 1.5 O2 -> 20-COOH-LTB4 + 2 H2O + NADP+ in the endoplasmic reticulum. Cytochrome P450 Leukotriene B4, no gene assigned. PMID 11160764, 2172735, 3001504.
- 1-lyso-2-arachidonoyl-phosphatidate + H2O <-> 2-arachidonoylglycerol + Pi in the Golgi apparatus. Phosphatidate Phosphatase (EC 3.1.3.4), encoded by PLPP3. PMID 11641243.
- 1-lyso-2-arachidonoyl-phosphatidate + H2O <-> 2-arachidonoylglycerol + Pi in the endoplasmic reticulum. Phosphatidate Phosphatase (EC 3.1.3.4), encoded by PLPP3. PMID 11641243.
- 2-arachidonoylglycerol + O2 -> 12-hydroperoxyeicosatetraenoate-glyceryl-ester in the endoplasmic reticulum. Prostaglandin-Endoperoxide Synthase (EC 1.14.99.1), encoded by PTGS2 or PTGS1. PMID 12244105.
- prostaglandin E2 <-> H2O + prostaglandin A2 in the mitochondria. prostaglandin E2 to prostaglandin A2 conversion, no gene assigned. PMID 10200320, 234423.
- GSH + prostaglandin A2 <-> S-(PGA2)-glutathione in the mitochondria. Glutathione Transferase (EC 2.5.1.18), encoded by MGST1 or GSTZ1 or GSTK1. PMID 9755286.
- 6,7-dihydro-5-oxo-12-epi-LTB4 + ATP + CoA -> 5-oxo-12(R)-hydroxy-eicosa-(8E,10E,14Z)-trienoyl-CoA + AMP + PPi in the mitochondria. long-chain-fatty-acid-CoA ligase (EC 6.2.1.3), encoded by ACSL4 or ACSL3 or ACSL1 or ACSL6 or ACSL5. PMID 9784915.
- 6,7-dihydro-5-oxo-12-epi-LTB4 + ATP + CoA -> 5-oxo-12(R)-hydroxy-eicosa-(8E,10E,14Z)-trienoyl-CoA + AMP + PPi in the endoplasmic reticulum. long-chain-fatty-acid-CoA ligase (EC 6.2.1.3), encoded by ACSL4 or ACSL3 or SLC27A2 or ACSL1 or ACSL6 or ACSL5. PMID 9784915.
- 6,7-dihydro-5-oxo-12-epi-LTB4 + ATP + CoA -> 5-oxo-12(R)-hydroxy-eicosa-(8E,10E,14Z)-trienoyl-CoA + AMP + PPi in the peroxisome. long-chain-fatty-acid-CoA ligase (EC 6.2.1.3), encoded by ACSL4 or ACSL3 or SLC27A2 or ACSL1 or ACSL6 or ACSL5. PMID 9784915.
- 3(S),12(R)-dihydroxy-5-oxo-eicosa-(8E,10E,14Z)-trienoyl-CoA + NAD+ <-> 3,5-dioxo-12(R)-hydroxy-eicosa-(8E,10E,14Z)-trienoyl-CoA + H+ + NADH in the cytosol. 3-hydroxyacyl-CoA dehydrogenase (EC 1.1.1.35), encoded by HSD17B10. PMID 7649996.
- 3-oxo-10(R)-hydroxy-octadeca-(6E,8E,12Z)-trienoyl-CoA + H2O <-> 3-oxo-10(R)-hydroxy-octadeca-(6E,8E,12Z)-trienoate + CoA + H+ in the cytosol. palmitoyl-CoA hydrolase (EC 3.1.2.2), encoded by BAAT or ACOT1 or ACOT6. PMID 11673457.
- 3(S),12(S)-dihydroxy-5-oxo-eicosa-(8E,10E,14Z)-trienoyl-CoA + NAD+ <-> 3,5-dioxo-12(S)-hydroxy-eicosa-(8E,10E,14Z)-trienoyl-CoA + H+ + NADH in the cytosol. 3-hydroxyacyl-CoA dehydrogenase (EC 1.1.1.35), encoded by HSD17B10. PMID 7649996.
- 3-oxo-10(S)-hydroxy-octadeca-(6E,8E,12Z)-trienoyl-CoA + H2O <-> 3-oxo-10(S)-hydroxy-octadeca-(6E,8E,12Z)-trienoate + CoA + H+ in the cytosol. palmitoyl-CoA hydrolase (EC 3.1.2.2), encoded by BAAT or ACOT1 or ACOT6. PMID 11673457.
- prostaglandin J2 <-> delta-12-prostaglandin J2 in the mitochondria. FMN reductase (NADPH) (prostaglandin J2) (EC 1.5.1.38, 1.5.1.39, 1.5.1.41), no gene assigned. PMID 11786541, 8521498.
- delta-12-prostaglandin J2 + GSH <-> S-(9-deoxy-delta9,12-PGD2)-glutathione in the mitochondria. Glutathione Transferase (EC 2.5.1.18), encoded by MGST1 or GSTZ1 or GSTK1. PMID 9755286.
- prostaglandin J2 <-> delta-12-prostaglandin J2 in the endoplasmic reticulum. prostaglandin J2 to delta-12-prostaglandin J2 conversion, no gene assigned. PMID 11786541, 8521498.
- delta-12-prostaglandin J2 + GSH <-> S-(9-deoxy-delta9,12-PGD2)-glutathione in the endoplasmic reticulum. Glutathione Transferase (EC 2.5.1.18), encoded by MGST1 or MGST2 or MGST3. PMID 9755286.
- 10,11-dihydro-12-epi-LTB4 + H+ + NADPH + O2 -> 20-OH-10,11-dihydro-LTB4 + H2O + NADP+ in the cytosol. Leukotriene-B4 20-Monooxygenase (EC 1.14.14.94), no gene assigned. PMID 8244977, 9862787.
- 10,11-dihydro-12-epi-LTB4 + H+ + NADPH + O2 -> 20-OH-10,11-dihydro-LTB4 + H2O + NADP+ in the endoplasmic reticulum. Leukotriene-B4 20-Monooxygenase (EC 1.14.14.94), encoded by CYP4F22 or CYP4F2 or CYP4F3. PMID 8244977, 9862787.
- 3(S),10(R)-OH-octadeca-6-trans-4,12-cis-trienoyl-CoA + H2O <-> 3(S),10(R)-OH-octadeca-6-trans-4,12-cis-trienoate + CoA + H+ in the cytosol. palmitoyl-CoA hydrolase (EC 3.1.2.2), encoded by BAAT or ACOT1 or ACOT6. PMID 11673457.
- 10,11-dihydro-12-epi-LTB4 + ATP + CoA -> 10,11-dihydro-LTB4-CoA + AMP + PPi in the mitochondria. long-chain-fatty-acid-CoA ligase (EC 6.2.1.3), encoded by ACSL4 or ACSL3 or ACSL1 or ACSL6 or ACSL5. PMID 9784915.
- 10,11-dihydro-12-epi-LTB4 + ATP + CoA -> 10,11-dihydro-LTB4-CoA + AMP + PPi in the endoplasmic reticulum. long-chain-fatty-acid-CoA ligase (EC 6.2.1.3), encoded by ACSL4 or ACSL3 or SLC27A2 or ACSL1 or ACSL6 or ACSL5. PMID 9784915.
- 10,11-dihydro-12-epi-LTB4 + ATP + CoA -> 10,11-dihydro-LTB4-CoA + AMP + PPi in the peroxisome. long-chain-fatty-acid-CoA ligase (EC 6.2.1.3), encoded by ACSL4 or ACSL3 or SLC27A2 or ACSL1 or ACSL6 or ACSL5. PMID 9784915.
- 3(S),5(S),12(R)-trihydroxy-eicosa-8-trans-6,14-cis-trienoyl-CoA + NAD+ <-> 3-oxo-5(S),12(R)-dihydroxy-eicosa-8-trans-6,14-cis-trienoyl-CoA + H+ + NADH in the cytosol. 3-hydroxyacyl-CoA dehydrogenase (EC 1.1.1.35), encoded by HSD17B10. PMID 11368003, 9862787.
- 3 arachidonate + 5 H+ + 5 O2- -> 3 9-peroxy-(5Z,7E,11Z,14Z)-eicosatetraenoate + 4 H2O in the cytosol. arachidonate to 9-peroxy-(5Z,7E,11Z,14Z)-eicosatetraenoate conversion, no gene assigned. PMID 2123555.
- 3 arachidonate + 5 H+ + 5 O2- -> 3 12-peroxy-(5Z,8Z,10E,14Z)-eicosatetraenoate + 4 H2O in the cytosol. arachidonate to 12-peroxy-(5Z,8Z,10E,14Z)-eicosatetraenoate conversion, no gene assigned. PMID 2123555.
- 4 arachidonate + 5 O2 -> 4 8-peroxy-(5Z,9E,11Z,14Z)-eicosatetraenoate + 2 H2O in the cytosol. arachidonate to 8-peroxy-(5Z,9E,11Z,14Z)-eicosatetraenoate conversion, no gene assigned. PMID 2123555.
- 3 arachidonate + 5 H+ + 5 O2- -> 3 11-peroxy-(5Z,8Z,12E,14Z)-eicosatetraenoate + 4 H2O in the cytosol. arachidonate to 11-peroxy-(5Z,8Z,12E,14Z)-eicosatetraenoate conversion, no gene assigned. PMID 2123555.
- 15(S)-HPETE <-> 15(S)-HEPE + H2O in the cytosol. palmitoyl-CoA hydrolase (15(S)-HPETE) (EC 3.1.2.2), no gene assigned. PMID 11034610.
- (18R)-HEPE + O2 -> 5,6-epoxy,(18R)-HEPE + H2O in the nucleus. Arachidonate 5-Lipoxygenase (EC 1.13.11.34), encoded by ALOX5. PMID 11034610.
- 9-deoxy-delta12-PGD2 + GSH <-> S-(9-deoxy-delta12-PGD2)-glutathione in the mitochondria. Glutathione Transferase (EC 2.5.1.18), encoded by MGST1 or GSTZ1 or GSTK1. PMID 9755286.
- GSH + prostaglandin J2 <-> S-(PGJ2)-glutathione in the mitochondria. Glutathione Transferase (EC 2.5.1.18), encoded by MGST1 or GSTZ1 or GSTK1. PMID 9755286.
- GSH + prostaglandin J2 <-> S-(PGJ2)-glutathione in the endoplasmic reticulum. Glutathione Transferase (EC 2.5.1.18), encoded by MGST1 or MGST2 or MGST3. PMID 9755286.
- 2 H+ + prostaglandin D2 <-> 9-deoxy-delta12-PGD2 + H2O in the endoplasmic reticulum. arachidonate 5-lipoxygenase (prostaglandin D2) (EC 1.13.11.34), no gene assigned. PMID 9755286.
- 9-deoxy-delta12-PGD2 + GSH <-> S-(9-deoxy-delta12-PGD2)-glutathione in the endoplasmic reticulum. Glutathione Transferase (EC 2.5.1.18), encoded by MGST1 or MGST2 or MGST3. PMID 9755286.
- GSH + prostaglandin A2 <-> S-(PGA2)-glutathione in the endoplasmic reticulum. Glutathione Transferase (EC 2.5.1.18), encoded by MGST1 or MGST2 or MGST3. PMID 9755286.
- GSH + prostaglandin A1 <-> S-(PGA1)-glutathione in the mitochondria. Glutathione Transferase (EC 2.5.1.18), encoded by MGST1 or GSTZ1 or GSTK1. PMID 9755286.
- GSH + prostaglandin A1 <-> S-(PGA1)-glutathione in the endoplasmic reticulum. Glutathione Transferase (EC 2.5.1.18), encoded by MGST1 or MGST2 or MGST3. PMID 9755286.
- 18-CoA-18-oxo-dinor-LTB4 + H2O <-> CoA + H+ + omega-carboxy-trinor-LTB4 in the cytosol. palmitoyl-CoA hydrolase (EC 3.1.2.2), encoded by BAAT or ACOT1 or ACOT6. PMID 11673457.
- 20-CoA-20-oxo-18r-hydroxy-LTB4 + NAD+ <-> 18,20-dioxo-20-CoA-LTB4 + H+ + NADH in the cytosol. 3-hydroxyacyl-CoA dehydrogenase (EC 1.1.1.35), encoded by HSD17B10. PMID 12054595.
- prostaglandin H1 <-> prostaglandin E1 in the nucleus. Prostaglandin-E Synthase (EC 5.3.99.3), encoded by PTGES3. PMID 9115911, 9732298.
- 12-oxo-20-carboxy-LTB4 + H+ + NADPH <-> 12-oxo-10,11-dihydro-20-COOH-LTB4 + NADP+ in the mitochondria. Carbonyl Reductase (NADPH) (EC 1.1.1.184), encoded by DHRS4. PMID 8244977, 9862787.
- 12-oxo-20-carboxy-LTB4 + H+ + NADPH <-> 12-oxo-10,11-dihydro-20-COOH-LTB4 + NADP+ in the peroxisome. Carbonyl Reductase (NADPH) (EC 1.1.1.184), encoded by DHRS4. PMID 8244977, 9862787.
- arachidonate + O2 -> 12(R)-HPETE in the cytosol. Arachidonate: oxygen 12-oxidoreductase (EC 1.13.11.-), encoded by ALOX12B.
- (13E)-11alpha-hydroxy-9,15-dioxoprost-13-enoate + H+ + NADPH <-> NADP+ + prostaglandin E1 in the cytosol. (13E)-(15S)-11alpha,15-dihydroxy-9-oxoprost-13-enoate:NADP+ 15-oxidoreductase (EC 1.1.1.197), encoded by DHRS4 or CBR1 or CBR3.
- H2O + leukotriene C4 <-> glycine + leukotriene F4 in the cytosol. leukotriene C4 hydrolysis, no gene assigned.
- H2O + LTD4 <-> glycine + leukotriene E4 in the cytosol. LTD4 hydrolysis, no gene assigned.
- H2O + leukotriene F4 <-> glutamate + leukotriene E4 in the cytosol. leukotriene F4 hydrolysis, no gene assigned.
- GSH + leukotriene A4 -> leukotriene C4 in the endoplasmic reticulum. leukotriene C4 synthase (GSH) (EC 4.4.1.20), encoded by LTC4S.
- H2O + leukotriene C4 <-> glutamate + LTD4 in the endoplasmic reticulum. leukotriene-C4 hydrolase (EC 2.3.2.2), encoded by GGT5 or GGT1 or GGTLC2 or GGT7 or GGTLC1 or GGT6.
- arachidonate + H+ + NADPH + O2 -> 12-hydroxy-arachidonate + H2O + NADP+ in the endoplasmic reticulum. cytochrome P450 (arachidonate) (EC 1.14.14.1), encoded by CYP2F1.
- arachidonate + H+ + NADPH + O2 -> 18-hydroxy-arachidonate + H2O + NADP+ in the endoplasmic reticulum. cytochrome P450 (arachidonate) (EC 1.14.14.1), encoded by CYP4F8.
- arachidonate + H+ + NADPH + O2 -> 20-HETE + H2O + NADP+ in the endoplasmic reticulum. cytochrome P450 (arachidonate) (EC 1.14.14.1), encoded by CYP4F12.
- arachidonate + H+ + NADPH + 2 O2 -> H2O + NADP+ + prostaglandin H2 in the cytosol. prostaglandin-endoperoxide synthase (arachidonate) (EC 1.14.99.1), encoded by PTGS2 or PTGS1.
- arachidonate + H+ + NADPH + 2 O2 -> H2O + NADP+ + prostaglandin H2 in the endoplasmic reticulum. prostaglandin-endoperoxide synthase (arachidonate) (EC 1.14.99.1), encoded by PTGS2 or PTGS1.
- prostaglandin D2 <-> prostaglandin H2 in the endoplasmic reticulum. prostaglandin-D synthase (prostaglandin D2) (EC 5.3.99.2), encoded by PTGDS or HPGDS.
- prostaglandin E2 <-> prostaglandin H2 in the endoplasmic reticulum. prostaglandin E synthase (prostaglandin E2) (EC 5.3.99.3), encoded by PTGES3 or PTGES2 or PTGES.
- 20-OH-LTB4 + O2 -> 20-COOH-LTB4 + H+ + H2O in the endoplasmic reticulum. 20-OH-LTB4 to 20-COOH-LTB4 conversion, no gene assigned.
- H2O + thromboxane A2 -> thromboxane B2 in the cytosol. Formation of Thromboxane B2, no gene assigned. PMID 21962087.

Genes: PTGS2, PTGS1, PLPP3, ACSL4, ACSL3, ACSL1, ACSL6, ACSL5, SLC27A2, HSD17B10, BAAT, ACOT1, ACOT6, CYP4F22, CYP4F2, CYP4F3, ALOX5, MGST1, GSTZ1, GSTK1, MGST2, MGST3, PTGES3, DHRS4, ALOX12B, CBR1, CBR3, GGT5, GGT1, GGTLC2, GGT7, GGTLC1, GGT6, LTC4S, CYP2F1, CYP4F8, CYP4F12, PTGDS, HPGDS, PTGES2, PTGES